One subsystem of AGORA2 Lactobacillus paracasei LC2W, a genome-scale metabolic model of Lactobacillus paracasei LC2W, version 2.01: 8 reactions and 7 genes.
Reactions are grouped by the subsystem they have in other AGORA2 strains.

1. 4-(cytidine 5-diphospho)-2-C-methyl-D-erythritol kinase, EC 2.7.1.148
   4-(cytidine 5-diphospho)-2-C-methyl-D-erythritol + ATP => 2-phospho-4-(cytidine 5-diphospho)-2-C-methyl-D-erythritol + ADP + H+  (cytoplasm)
   Genes: LC2W_RS13180

2. geranylgeranyltranstransferase, EC 2.5.1.81
   2-trans,6-trans,10-trans-geranylgeranyl diphosphate(3-) + Isopentenyl diphosphate => all-trans-Pentaprenyl diphosphate + Diphosphate  (cytoplasm)
   Genes: LC2W_RS11825 or LC2W_RS11165 or LC2W_RS11820

3. trans-pentaprenyltranstransferase, EC 2.5.1.90
   Isopentenyl diphosphate + all-trans-Pentaprenyl diphosphate => all-trans-Hexaprenyl diphosphate + Diphosphate  (cytoplasm)
   Genes: LC2W_RS11165 or LC2W_RS11825 or LC2W_RS11820

4. trans-hexaprenyltranstransferase, EC 2.5.1.30
   all-trans-Hexaprenyl diphosphate + Isopentenyl diphosphate => all-trans-Heptaprenyl diphosphate + Diphosphate  (cytoplasm)
   Genes: (LC2W_RS11825 or LC2W_RS11165) and LC2W_RS11820

5. all-trans-Heptaprenyltransferase, EC 2.5.1.90
   all-trans-Heptaprenyl diphosphate + Isopentenyl diphosphate => all-trans-Octaprenyl diphosphate + Diphosphate  (cytoplasm)

6. Hexaprenyl-pyrophosphate-synthase, EC 2.5.1.83
   Farnesyl diphosphate + 3 Isopentenyl diphosphate => all-trans-Hexaprenyl diphosphate + 3 Diphosphate  (cytoplasm)

7. dimethylallyl-diphosphate:leachianone-G 2-dimethylallyltransferase
   Dimethylallyl diphosphate + Leachianone G <=> Diphosphate + Sophoraflavanone G  (cytoplasm)
   Genes: LC2W_RS08865

8. S-prenyl-L-cysteine:oxygen oxidoreductase
   H2O + O2 + Prenyl-L-cysteine => L-cysteine + Hydrogen peroxide + Prenal  (cytoplasm)
   Genes: WP_012491494.1 or WP_012491581.1

Genes: LC2W_RS13180, LC2W_RS11825, LC2W_RS11165, LC2W_RS11820, LC2W_RS08865, WP_012491494.1, WP_012491581.1

Subsystem: Terpenoid backbone biosynthesis